One subsystem of Marinobacter-adhaerens-HP15-M9 (27410/course-materials), a genome-scale metabolic model of Marinobacter adhaerens HP15: 4 reactions and 2 genes.
The model file names no subsystems; reactions are grouped by the subsystem or pathway that their identifiers have in BiGG, VMH, KEGG or MetaCyc, so a group may be only a fragment of its pathway.

reaction | equation | compartment | EC | gene rule | PMID
Aminoacetaldehyde oxidation | Aminoacetaldehyde + H2O + NAD+ → Glycine + 2 H+ + NADH | cytosol | - | - | -
Adenosine 5'-phosphosulfate reductase; | Adenosine 5'-phosphosulfate + Reduced thioredoxin → AMP + 2 H+ + Sulfite + Oxidized thioredoxin | cytosol | 1.8.4.10 | KQ249_RS13390 [WP_014577210_1] | -
Sulfite reductase (NADPH2) | 5 H+ + 3 NADPH + Sulfite → 3 H2O + Hydrogen sulfide + 3 NADP+ | cytosol | 1.8.1.2 | KQ249_RS13110 [WP_041645228_1] | -
Metanesulfonate reductase  NADPH2 | 3 H2O + 3 NADP+ + Methanethiol ⇌ 4 H+ + Methanesulfonate + 3 NADPH | cytosol | 1.8.2.2 | - | -

Genes: KQ249_RS13390, KQ249_RS13110

Subsystem: Sulfur metabolism